One subsystem of Rectum.out.p_ctg.gfa.seq.fa.len.linear.fa.bin.1271 (ParkinsonLab/ChickenGIT_modeling), a genome-scale metabolic model of an organism or community that the file does not name: 8 reactions and 6 genes.

1. hydrogen-carbonate:L-glutamine amido-ligase (ADP-forming, carbamate-phosphorylating), EC 6.3.5.5, 2.7.2.9
   H2O + 2 ATP + L-Glutamine + H2CO3 => Phosphate + 2 H+ + 2 ADP + Carbamoylphosphate + L-Glutamate  (cytosol)
   Genes: sequence_1_939493_936347 and sequence_1_940590_939532
   KEGG R00575; MetaNetX MNXR96485

2. Carbamoyl-phosphate:L-aspartate carbamoyltransferase, EC 2.1.3.2
   Carbamoylphosphate + L-Aspartate <=> Phosphate + H+ + N-Carbamoyl-L-aspartate  (cytosol)
   Genes: sequence_2_255973_255068
   KEGG R01397; MetaNetX MNXR96080

3. (S)-Dihydroorotate amidohydrolase, EC 3.5.2.3
   H2O + S-Dihydroorotate <=> H+ + N-Carbamoyl-L-aspartate  (cytosol)
   Genes: sequence_1_1023377_1022121
   KEGG R01993; MetaNetX MNXR97428

4. (S)-dihydroorotate:NAD+ oxidoreductase, EC 1.3.1.14
   NAD + S-Dihydroorotate => H+ + NADH + Orotate  (cytosol)
   Genes: sequence_1_1017629_1016733
   KEGG R01869; MetaNetX MNXR97424

5. Orotidine-5'-phosphate:diphosphate phospho-alpha-D-ribosyl-transferase, EC 2.4.2.10
   PRPP + Orotate => PPi + H+ + Orotidylic acid  (cytosol)
   KEGG R01870; MetaNetX MNXR102231

6. orotidine-5'-phosphate carboxy-lyase (UMP-forming), EC 4.1.1.23
   H+ + Orotidylic acid => CO2 + UMP  (cytosol)
   Genes: sequence_1_1020361_1019444
   KEGG R00965; MetaNetX MNXR102190

7. rxn07456, EC 6.3.5.5, 2.7.2.9
   2 ATP + NH3 + H2CO3 => Phosphate + 2 H+ + 2 ADP + Carbamoylphosphate  (cytosol)
   Genes: sequence_1_939493_936347 and sequence_1_940590_939532
   KEGG R07641; MetaNetX MNXR96486

8. 5-fluorouridine monophosphate:diphosphate phospho-alpha-D-ribosyl-transferase, EC 2.4.2.10
   PRPP + 5-FU => PPi + 5-Fluorouridine monophosphate  (cytosol)
   KEGG R08231; MetaNetX MNXR95071

Genes: sequence_1_939493_936347, sequence_1_940590_939532, sequence_1_1020361_1019444, sequence_2_255973_255068, sequence_1_1017629_1016733, sequence_1_1023377_1022121

Subsystem: UMP biosynthesis III